Nucleotide interconversion in Escherichia coli 3 3884
Subsystem of AGORA2 Escherichia coli 3 3884, a genome-scale metabolic model of Escherichia coli 3 3884, version 2.01. It holds 86 reactions and 76 genes.

1. 2,3-Cyclic UMP 3-nucleotidohydrolase, EC 3.1.4.16
   2,3-cyclic UMP(1-) + H2O → 3-UMP(2-) + H+  (cytosol)
   Genes: EC33884_RS23410
   MetaNetX MNXR34

2. 2,3-Cyclic CMP 3-nucleotidohydrolase, EC 3.1.4.16
   2,3-Cyclic CMP + H2O → 3-cmp + H+  (cytosol)
   Genes: EC33884_RS23410
   MetaNetX MNXR35

3. 2,3-Cyclic AMP 3-nucleotidohydrolase, EC 3.1.4.16
   2,3-Cyclic AMP + H2O → 3-AMP(2-) + H+  (cytosol)
   Genes: EC33884_RS23410
   MetaNetX MNXR36

4. 2,3-Cyclic GMP 3-nucleotidohydrolase, EC 3.1.4.16
   2,3-Cyclic GMP + H2O → 3-GMP + H+  (cytosol)
   Genes: EC33884_RS23410
   MetaNetX MNXR37

5. Adenylate Kinase, EC 2.7.4.3
   AMP + ATP ⇌ 2 ADP  (cytosol)
   Genes: 869689.4.2127_17.peg
   Rhea 12976; KEGG R00127; MetaNetX MNXR95450

6. Adentylate Kinase (GTP), EC 2.7.4.10, 2.7.4.4
   AMP + GTP ⇌ ADP + GDP  (cytosol)
   Genes: 869689.4.2127_17.peg
   MetaNetX MNXR95452

7. Adenylate Cyclase, EC 4.6.1.1
   ATP → 3,5-cyclic AMP(1-) + Diphosphate  (cytosol)
   Genes: (WP_000281680.1 or EC33884_RS13380 or EC33884_RS25635) or (EC33884_RS13380 or WP_000281680.1 or EC33884_RS25635)
   Rhea 15392; KEGG R00089; MetaNetX MNXR95444

8. 3, 5-Cyclic-Nucleotide Phosphodiesterase, EC 3.1.4.17, 3.1.4.53
   3,5-cyclic AMP(1-) + H2O → AMP + H+  (cytosol)
   Genes: EC33884_RS00510 or EC33884_RS13265
   Rhea 25280; KEGG R00191; MetaNetX MNXR95886

9. ADPribose Diphosphatase, EC 3.6.1.13
   ADPribose + H2O → AMP + 2 H+ + alpha-D-Ribose 5-phosphate  (cytosol)
   Genes: WP_000917117.1 or EC33884_RS13275
   MetaNetX MNXR95480

10. AMP nucleosidase, EC 3.2.2.4
   AMP + H2O → Adenine + alpha-D-Ribose 5-phosphate  (cytosol)
   Genes: WP_001060247.1 or EC33884_RS04360
   MetaNetX MNXR68363

11. adenine deaminase, EC 3.5.4.2
   Adenine + H2O + H+ → Hypoxanthine + Ammonium  (cytosol)
   Genes: EC33884_RS26390 or WP_001065694.1
   Rhea 23691; KEGG R01244; MetaNetX MNXR95443

12. hypoxanthine dehydrogenase, EC 1.17.1.4
   H2O + Hypoxanthine + NAD+ → H+ + NADH + Xanthine  (cytosol)
   Genes: EC33884_RS11955 or EC33884_RS21080 or EC33884_RS21085 or EC33884_RS21090
   Rhea 24673; KEGG R01768; MetaNetX MNXR100747

13. Purine-Nucleoside Phosphorylase (Xanthosine), EC 2.4.2.-, 2.4.2.1
   phosphate + xanthosine ⇌ alpha-D-Ribose 1-phosphate + Xanthine  (cytosol)
   Genes: EC33884_RS22625 or EC33884_RS18785 or (WP_000084573.1 or WP_000224877.1)
   Rhea 27641; KEGG R02297; MetaNetX MNXR103349

14. Purine-Nucleoside Phosphorylase (Adenosine), EC 2.4.2.1
   Adenosine + phosphate ⇌ Adenine + alpha-D-Ribose 1-phosphate  (cytosol)
   Genes: EC33884_RS22625 or EC33884_RS18785 or (WP_000084573.1 or WP_000224877.1)
   Rhea 27645; KEGG R01561; MetaNetX MNXR103343

15. Ap4A hydrolase, EC 3.6.1.41
   P(1),P(4)-bis(5-adenosyl) tetraphosphate(4-) + H2O → 2 ADP + 2 H+  (cytosol)
   Genes: EC33884_RS22260
   MetaNetX MNXR734

16. 3, 5-Bisphosphate Nucleotidase, EC 3.1.3.7, 3.1.3.97
   H2O + adenosine 3,5-bismonophosphate(4-) → AMP + phosphate  (cytosol)
   Genes: EC33884_RS23405
   Rhea 10043; KEGG R00188; MetaNetX MNXR96321

17. 3,5-Cyclic-nucleotide 5-nucleotidohydrolase
   3,5-Cyclic nucleotide + H2O ⇌ Nucleoside 5-phosphate  (cytosol)
   Genes: EC33884_RS00510 or EC33884_RS13265

18. ATPcytidine 5-Phosphotransferase, EC 2.7.1.213, 2.7.1.48
   ATP + Cytidine → ADP + CMP + H+  (cytosol)
   Genes: EC33884_RS01250 or WP_001295424.1 or (EC33884_RS20715 or WP_000808376.1)
   Rhea 24677; KEGG R00513; MetaNetX MNXR97041

19. cytidine kinase (GTP), EC 2.7.1.213, 2.7.1.48
   Cytidine + GTP → CMP + GDP + H+  (cytosol)
   Genes: EC33884_RS01250 or WP_001295424.1 or (EC33884_RS20715 or WP_000808376.1)
   Rhea 28165; KEGG R00517; MetaNetX MNXR97042

20. Cytidylate Kinase (CMP), EC 2.7.4.14, 2.7.4.25
   ATP + CMP ⇌ ADP + CDP  (cytosol)
   Genes: WP_000125016.1 or EC33884_RS08525
   Rhea 11603; KEGG R00512; MetaNetX MNXR97047

21. adenylate kinase (CTP)
   AMP + CTP ⇌ ADP + CDP  (cytosol)
   Genes: 869689.4.2127_17.peg

22. Nucleoside-Diphosphate Kinase (ATP:CDP), EC 2.7.4.6
   ATP + CDP ⇌ ADP + CTP  (cytosol)
   Genes: EC33884_RS19380 or WP_000963837.1
   Rhea 25240; KEGG R00570; MetaNetX MNXR101936

23. dCTP deaminase, EC 3.5.4.13
   CTP + H2O + H+ → Ammonium + UTP  (cytosol)
   Genes: EC33884_RS01255 or WP_001234767.1
   MetaNetX MNXR82167

24. CTP Synthase (NH3), EC 6.3.4.2
   ATP + Ammonium + UTP → ADP + CTP + 2 H+ + phosphate  (cytosol)
   Genes: EC33884_RS20595 or (WP_000207689.1 or EC33884_RS14240)
   Rhea 16600; KEGG R00571; MetaNetX MNXR96944

25. ribonucleoside-triphosphate reductase (CTP), EC 1.17.4.2
   CTP + Reduced thioredoxin → dCTP + H2O + Oxidized thioredoxin  (cytosol)
   Genes: EC33884_RS23295
   KEGG R02022; MetaNetX MNXR104076

26. adenylate kinase (dCTP)
   AMP + dCTP ⇌ ADP + dCDP  (cytosol)
   Genes: 869689.4.2127_17.peg

27. Cytidylate Kinase (dCMP), EC 2.7.4.13, 2.7.4.14, 2.7.4.25
   ATP + dCMP ⇌ ADP + dCDP  (cytosol)
   Genes: WP_000125016.1 or EC33884_RS08525
   Rhea 25097; KEGG R01665; MetaNetX MNXR97053

28. Nucleoside-Diphosphate Kinase (ATP:dCDP), EC 2.7.4.6
   ATP + dCDP ⇌ ADP + dCTP  (cytosol)
   Genes: EC33884_RS19380 or WP_000963837.1
   Rhea 27681; KEGG R02326; MetaNetX MNXR101939

29. dCTP deaminase, EC 3.5.4.13
   dCTP + H2O + H+ → dUTP + Ammonium  (cytosol)
   Genes: EC33884_RS01255 or WP_001234767.1
   Rhea 22683; KEGG R02325; MetaNetX MNXR97201

30. adenylate kinase (dUTP)
   AMP + dUTP ⇌ ADP + dUDP  (cytosol)
   Genes: 869689.4.2127_17.peg

31. Nucleoside-Diphosphate Kinase (ATP:dUDP), EC 2.7.4.6
   ATP + dUDP ⇌ ADP + dUTP  (cytosol)
   Genes: EC33884_RS19380 or WP_000963837.1
   Rhea 28585; KEGG R02331; MetaNetX MNXR101938

32. ATP:dUMP Phosphotransferase, EC 3.2.1.18
   ATP + dUMP ⇌ ADP + dUDP  (cytosol)
   Genes: EC33884_RS24065 or EC33884_RS16770 or WP_001295237.1
   MetaNetX MNXR70065

33. UTPcytidine 5-phosphotransferase, EC 2.7.1.48
   Cytidine + UTP → CMP + H+ + UDP  (cytosol)
   Genes: EC33884_RS01250 or WP_001295424.1 or (WP_000808376.1 or EC33884_RS20715)
   MetaNetX MNXR73672

34. Nucleoside-Diphosphate Kinase (ATP:UDP), EC 2.7.4.6
   ATP + UDP ⇌ ADP + UTP  (cytosol)
   Genes: 869689.4.3772_16.peg
   Rhea 25101; KEGG R00156; MetaNetX MNXR101935

35. ribonucleoside-triphosphate reductase (UTP), EC 1.17.4.2
   Reduced thioredoxin + UTP → dUTP + H2O + Oxidized thioredoxin  (cytosol)
   Genes: EC33884_RS23295
   KEGG R02023; MetaNetX MNXR104079

36. Uridine triphosphate:AMP phosphotransferase, EC 2.7.4.10
   AMP + UTP ⇌ ADP + UDP  (cytosol)
   Genes: 869689.4.2127_17.peg
   MetaNetX MNXR73615

37. Ribonucleoside-Diphosphate Reductase (CDP), EC 1.17.4.1
   CDP + Reduced thioredoxin → dCDP + H2O + Oxidized thioredoxin  (cytosol)
   Genes: EC33884_RS18015 or (EC33884_RS20080 and EC33884_RS20075 and EC33884_RS20085) or EC33884_RS18010
   KEGG R02024; MetaNetX MNXR104064

38. Deoxyguanylate Kinase (dGMP:ATP), EC 2.7.4.12, 2.7.4.13, 2.7.4.8
   ATP + dGMP ⇌ ADP + dGDP  (cytosol)
   Genes: (EC33884_RS16770 or WP_001295237.1 or EC33884_RS24065) or (EC33884_RS24065 or EC33884_RS16770 or WP_001295237.1)
   Rhea 12700; KEGG R02090; MetaNetX MNXR97320

39. adenylate kinase (dGTP)
   AMP + dGTP ⇌ ADP + dGDP  (cytosol)
   Genes: 869689.4.2127_17.peg

40. Nucleoside-Diphosphate Kinase (ATP:dGDP), EC 2.7.4.6
   ATP + dGDP ⇌ ADP + dGTP  (cytosol)
   Genes: EC33884_RS19380 or WP_000963837.1
   Rhea 27693; KEGG R01857; MetaNetX MNXR96118

41. Nucleoside triphosphate tripolyhydrolase, EC 3.1.5.1
   dGTP + H2O → Deoxyguanosine + triphosphate(5-)  (cytosol)
   Genes: WP_000057067.1
   MetaNetX MNXR69563

42. adenylate kinase (Inorganic triphosphate), EC 2.7.4.3
   AMP + triphosphate(5-) ⇌ ADP + Diphosphate  (cytosol)
   Genes: EC33884_RS10965 or WP_001220233.1
   MetaNetX MNXR480

43. Deoxyuridine Kinase (ATP:Deoxyuridine), EC 2.7.1.145, 2.7.1.21
   ATP + Deoxyuridine → ADP + dUMP + H+  (cytosol)
   Genes: (WP_000068074.1 or EC33884_RS06540) or WP_001173673.1
   Rhea 28209; KEGG R02099; MetaNetX MNXR97817

44. Thymidylate Synthase, EC 2.1.1.45
   dUMP + 5,10-Methylenetetrahydrofolate → 7,8-Dihydrofolate + dTMP  (cytosol)
   Genes: 869689.4.4051_20.peg
   KEGG R02101; MetaNetX MNXR104889

45. DTMP Kinase, EC 2.7.4.12, 2.7.4.13, 2.7.4.9
   ATP + dTMP → ADP + dTDP  (cytosol)
   Genes: EC33884_RS07165 or WP_001257000.1
   Rhea 13520; KEGG R02094; MetaNetX MNXR97804

46. adenylate kinase (dTTP)
   AMP + dTTP ⇌ ADP + dTDP  (cytosol)
   Genes: 869689.4.2127_17.peg

47. Nucleoside-Diphosphate Kinase (ATP:dTDP), EC 2.7.4.6
   ATP + dTDP ⇌ ADP + dTTP  (cytosol)
   Genes: EC33884_RS19380 or WP_000963837.1
   Rhea 27685; KEGG R02093; MetaNetX MNXR101937

48. Deoxyuridine Phosphorylase, EC 2.4.2.1, 2.4.2.2, 2.4.2.3, 2.4.2.4
   Deoxyuridine + phosphate ⇌ 2-Deoxy-D-ribose 1-phosphate + uracil  (cytosol)
   Genes: EC33884_RS22625 or (WP_000084573.1 or WP_000224877.1)
   Rhea 22827; KEGG R02484; MetaNetX MNXR97818

49. guanosine-5-triphosphate,3-diphosphate diphosphatase, EC 3.6.1.40
   Guanosine 3-diphosphate 5-triphosphate + H2O → H+ + phosphate + Guanosine 3,5-bis(diphosphate)  (cytosol)
   Genes: EC33884_RS25780 or WP_001299253.1
   MetaNetX MNXR69191

50. guanosine-3,5-bis(diphosphate) 3-diphosphatase, EC 3.1.7.2
   H2O + Guanosine 3,5-bis(diphosphate) → GDP + Diphosphate  (cytosol)
   Genes: EC33884_RS16780 or EC33884_RS20615
   MetaNetX MNXR69771

51. Inosine hydrolase, EC 3.2.2.8
   H2O + Inosine → Hypoxanthine + D-ribose  (cytosol)
   Genes: EC33884_RS17575 or EC33884_RS22370
   MetaNetX MNXR69281

52. Nucleoside-Diphosphate Kinase (ATP:GDP), EC 2.7.4.6
   ATP + GDP ⇌ ADP + GTP  (cytosol)
   Genes: EC33884_RS19380 or WP_000963837.1
   Rhea 27689; KEGG R00330; MetaNetX MNXR96119

53. Nucleoside-Diphosphate Kinase (ATP:DIDP), EC 2.7.4.6
   ATP + dIDP ⇌ ADP + dITP(4-)  (cytosol)
   Genes: WP_000963837.1
   Rhea 30942; KEGG R03530; MetaNetX MNXR101934

54. ATP:nucleoside-phosphate phosphotransferase
   ATP + Nucleoside phosphate ⇌ ADP + Nucleoside diphosphate  (cytosol)
   Genes: EC33884_RS16770 or WP_001295237.1 or EC33884_RS24065

55. 5-Nucleotidase (dAMP), EC 3.1.3.5, 3.1.3.89
   dAMP(2-) + H2O → 2-deoxyadenosine + phosphate  (cytosol)
   Genes: EC33884_RS10935
   Rhea 29374; KEGG R02088; MetaNetX MNXR102036

56. Deoxyadenosine Deaminase, EC 3.5.4.4
   2-deoxyadenosine + H2O + H+ → Deoxyinosine + Ammonium  (cytosol)
   Genes: WP_000567490.1 or EC33884_RS02515
   Rhea 28193; KEGG R02556; MetaNetX MNXR97076

57. 5-Nucleotidase (AMP), EC 3.1.3.5
   AMP + H2O → Adenosine + phosphate  (cytosol)
   Genes: EC33884_RS10935
   Rhea 29378; KEGG R00183; MetaNetX MNXR102037

58. Adenosine Kinase, EC 2.7.1.20, 2.7.1.74
   Adenosine + ATP → ADP + AMP + H+  (cytosol)
   Genes: WP_001269520.1 or EC33884_RS21990
   Rhea 20827; KEGG R00185; MetaNetX MNXR95456

59. 5-Nucleotidase (dGMP), EC 3.1.3.5, 3.1.3.89
   dGMP + H2O → Deoxyguanosine + phosphate  (cytosol)
   Genes: EC33884_RS10935
   Rhea 29382; KEGG R01968; MetaNetX MNXR102038

60. 3, 5-Cyclic-Nucleotide Phosphodiesterase, EC 3.1.4.17, 3.1.4.35
   3,5-cyclic GMP(1-) + H2O → GMP + H+  (cytosol)
   Genes: EC33884_RS00510 or EC33884_RS13265
   Rhea 16960; KEGG R01234; MetaNetX MNXR100078

61. Guanylate Kinase (GMP:ATP), EC 2.7.4.8
   ATP + GMP ⇌ ADP + GDP  (cytosol)
   Genes: (EC33884_RS24065 or WP_001295237.1 or EC33884_RS16770) or (WP_001295237.1 or EC33884_RS16770 or EC33884_RS24065)
   Rhea 20783; KEGG R00332; MetaNetX MNXR100144

62. guanylate kinase (GMPdATP), EC 2.7.4.8
   dATP + GMP ⇌ dADP + GDP  (cytosol)
   Genes: EC33884_RS24065 or WP_001295237.1 or EC33884_RS16770
   MetaNetX MNXR69139

63. adenylate kinase (dATP)
   AMP + dATP ⇌ ADP + dADP  (cytosol)
   Genes: 869689.4.2127_17.peg

64. Nucleoside-Diphosphate Kinase (ATP:dADP), EC 2.7.4.6
   ATP + dADP ⇌ ADP + dATP  (cytosol)
   Genes: EC33884_RS19380 or WP_000963837.1
   Rhea 27677; KEGG R01137; MetaNetX MNXR101940

65. ATP:AMP Phosphotransferase Ec:2.7.4.11
   ATP + dAMP(2-) ⇌ ADP + dADP  (cytosol)
   Genes: EC33884_RS10965 or WP_001220233.1
   MetaNetX MNXR68634

66. GMP Reductase, EC 1.7.1.7
   GMP + 2 H+ + NADPH → IMP + NADP+ + Ammonium  (cytosol)
   Genes: 869689.4.4282.peg
   Rhea 17188; KEGG R01134; MetaNetX MNXR100382

67. Adenylosuccinate Synthase, EC 6.3.4.4
   L-aspartate + GTP + IMP → N6-(1,2-Dicarboxyethyl)-AMP + GDP + 2 H+ + phosphate  (cytosol)
   Genes: 869689.4.4600.peg or 869689.4.4601.peg
   Rhea 15756; KEGG R01135; MetaNetX MNXR95495

68. IMP Dehydrogenase, EC 1.1.1.205
   H2O + IMP + NAD+ → H+ + NADH + Xanthosine 5-phosphate  (cytosol)
   Genes: 869689.4.3760_19.peg
   Rhea 11711; KEGG R01130; MetaNetX MNXR100830

69. GMP Synthase, EC 6.3.5.2
   ATP + L-glutamine + H2O + Xanthosine 5-phosphate → AMP + L-glutamate + GMP + 2 H+ + Diphosphate  (cytosol)
   Genes: 869689.4.3761_17.peg
   Rhea 11683; KEGG R01231; MetaNetX MNXR100384

70. 5-Nucleotidase (GMP), EC 3.1.3.5
   GMP + H2O → Guanosine + phosphate  (cytosol)
   Genes: EC33884_RS10935
   Rhea 27717; KEGG R01227; MetaNetX MNXR100381

71. Guanosine ribohydrolase, EC 3.2.2.1
   Guanosine + H2O → Guanine + D-ribose  (cytosol)
   Genes: EC33884_RS17575 or EC33884_RS22370
   MetaNetX MNXR69180

72. guanosine kinase, EC 2.7.1.73
   ATP + Guanosine → ADP + GMP + H+  (cytosol)
   Genes: EC33884_RS10950
   MetaNetX MNXR2817

73. Guanosine Aminohydrolase, EC 3.5.4.15
   Guanosine + H2O + H+ ⇌ Ammonium + xanthosine  (cytosol)
   Genes: EC33884_RS01495
   KEGG R02145; MetaNetX MNXR105466

74. Xanthosine hydrolase, EC 3.2.2.8
   H2O + xanthosine → D-ribose + Xanthine  (cytosol)
   Genes: EC33884_RS17575 or EC33884_RS22370
   MetaNetX MNXR70077

75. 5-Nucleotidase (XMP), EC 3.1.3.5
   H2O + Xanthosine 5-phosphate → phosphate + xanthosine  (cytosol)
   Genes: EC33884_RS10935
   Rhea 28533; KEGG R02719; MetaNetX MNXR102029

76. Ribonucleoside-Diphosphate Reductase (ADP), EC 1.17.4.1
   ADP + Reduced thioredoxin → dADP + H2O + Oxidized thioredoxin  (cytosol)
   Genes: EC33884_RS18015 or (EC33884_RS20080 and EC33884_RS20075 and EC33884_RS20085) or EC33884_RS18010
   KEGG R02017; MetaNetX MNXR104060

77. Ribonucleoside-Diphosphate Reductase (GDP), EC 1.17.4.1
   GDP + Reduced thioredoxin → dGDP + H2O + Oxidized thioredoxin  (cytosol)
   Genes: EC33884_RS18015 or (EC33884_RS20075 and EC33884_RS20085 and EC33884_RS20080) or EC33884_RS18010
   KEGG R02019; MetaNetX MNXR104062

78. Ribonucleoside-Diphosphate Reductase (UDP), EC 1.17.4.1
   Reduced thioredoxin + UDP → dUDP + H2O + Oxidized thioredoxin  (cytosol)
   Genes: EC33884_RS18015 or (EC33884_RS20085 and EC33884_RS20075 and EC33884_RS20080) or EC33884_RS18010
   KEGG R02018; MetaNetX MNXR104066

79. ribonucleoside-triphosphate reductase (ATP), EC 1.17.4.2
   ATP + Reduced thioredoxin → dATP + H2O + Oxidized thioredoxin  (cytosol)
   Genes: EC33884_RS23295
   KEGG R02014; MetaNetX MNXR104070

80. ribonucleoside-triphosphate reductase (GTP), EC 1.17.4.2
   GTP + Reduced thioredoxin → dGTP + H2O + Oxidized thioredoxin  (cytosol)
   Genes: EC33884_RS23295
   KEGG R02020; MetaNetX MNXR104073

81. Sulfate Adenylyltransferase, EC 2.7.7.4
   ATP + H+ + sulfate → 5-adenylyl sulfate(2-) + Diphosphate  (cytosol)
   Genes: 869689.4.3980_9.peg or 869689.4.3981_10.peg
   KEGG R00529; MetaNetX MNXR104240

82. Adenylyl-Sulfate Kinase, EC 2.7.1.25
   5-adenylyl sulfate(2-) + ATP → ADP + H+ + Phosphoadenosine phosphosulfate  (cytosol)
   Genes: 869689.4.3979.peg
   Rhea 24155; KEGG R00509; MetaNetX MNXR95159

83. Thymidine Kinase (ATP:Thymidine), EC 2.7.1.145, 2.7.1.21
   ATP + Thymidine → ADP + dTMP + H+  (cytosol)
   Genes: (WP_000068074.1 or EC33884_RS06540) or WP_001173673.1
   KEGG R01567; MetaNetX MNXR104885

84. UMP Kinase, EC 2.7.4.14, 2.7.4.22, 2.7.4.4
   ATP + UMP ⇌ ADP + UDP  (cytosol)
   Genes: (WP_001220233.1 or EC33884_RS10965) or (WP_001295237.1 or EC33884_RS16770 or EC33884_RS24065)
   KEGG R00158; MetaNetX MNXR105118

85. ITPcytidine 5-phosphotransferase, EC 2.7.4.14
   Cytidine + ITP(3-) → CMP + H+ + IDP(3-)  (cytosol)
   Genes: (EC33884_RS08525 or WP_000125016.1) or (EC33884_RS20715 or WP_000808376.1)
   MetaNetX MNXR73711

86. Nucleoside-Diphosphate Kinase (ATP:IDP), EC 2.7.4.6
   ATP + IDP(3-) ⇌ ADP + ITP(3-)  (cytosol)
   Genes: EC33884_RS19380 or WP_000963837.1
   Rhea 30350; KEGG R00722; MetaNetX MNXR101941